AGORA2 Streptococcus mutans 2VS1: O-glycan degradation
Organism: Streptococcus mutans 2VS1
5 reactions and 2 genes.

reaction | equation | compartment | EC | gene rule | PMID
GD1b synthase | CMP-N-acetyl-beta-neuraminate(2-) + ganglioside GM1 <=> CMP + GD1b + H+ | cytosol | - | SMU41_RS01005 | -
GD2 synthase | N-Acetyl-D-galactosaminyl-1,4-beta-N-acetylneuraminyl-2,3-alpha-D- galactosyl-1,4-beta-D-glucosylceramide + CMP-N-acetyl-beta-neuraminate(2-) <=> CMP + GD2 + H+ | cytosol | - | SMU41_RS01005 | -
GQ1 synthase | CMP-N-acetyl-beta-neuraminate(2-) + GT1a <=> CMP + GQ1 + H+ | cytosol | - | SMU41_RS01005 | -
GT1b synthase | CMP-N-acetyl-beta-neuraminate(2-) + N-acetylneuraminosyl-D-galactosyl-N-acetyl-D-galactosaminyl-(N-acetylneuraminosyl)-D-galactosyl-D-glucosylceramide dianion <=> CMP + GT1b + H+ | cytosol | - | SMU41_RS01005 | -
Sialidase, Cytosol (Neu2) | GT1b + H2O => N-acetylneuraminate + GD1b | cytosol | - | SMU41_RS02140 | -

Genes: SMU41_RS01005, SMU41_RS02140